761_or_mb1_mdr_rdr_dp_mb2_lib_bz_fix (JorgeAEP/JorgeEspejel_MasterThesis): Xenobiotic tolerance
Organism: an organism or community that the file does not name
11 reactions and 7 genes.
The model file names no subsystems; reactions are grouped by the subsystem or pathway that their identifiers have in BiGG, VMH, KEGG or MetaCyc, so a group may be only a fragment of its pathway.

- H+ + 2 NADPH + 2 4 6 Trinitrotoluene → 4 Hydroxylamino 2 6 dinitrotoluene + H2O + 2 NADP+ in the cytosol. TNT nitroreductase 4 Hydroxylamino 2 6 dinitrotoluene, encoded by CMKDEE_00209 or CMKDEE_02847 or CMKDEE_03033 or CMKDEE_03209.
- 4 Hydroxylamino 2 6 dinitrotoluene + 2 4 6 trinitrotoluene Meisenheimer dihydride complex → N N bis 3 5 dinitrotolyl amine + H2O + Nitrite in the cytosol. 2 4 6 dinitrotoluene meisenheimer dihydrideTNT derived hydroxylamines condensation, spontaneous (no gene).
- N N bis 3 5 dinitrotolyl amine [cytosol] + H+ [periplasm] → N N bis 3 5 dinitrotolyl amine [extracellular space] + H+ [cytosol]. N N bis 3 5 dinitrotolyl  amine extrusion pump, encoded by CMKDEE_03662 and CMKDEE_03663 and CMKDEE_03664.
- H+ + 2 NADH + 2 4 6 Trinitrotoluene → 4 Hydroxylamino 2 6 dinitrotoluene + H2O + 2 NAD+ in the cytosol. TNT nitroreductase 4 Hydroxylamino 2 6 dinitrotoluene, encoded by CMKDEE_03033.
- H+ + 2 NADPH + 2 4 6 Trinitrotoluene → 2 Hydroxylamino 4 6 dinitrotoluene + H2O + 2 NADP+ in the cytosol. TNT nitroreductase 2 Hydroxylamino 4 6 dinitrotoluene, encoded by CMKDEE_00209 or CMKDEE_02847 or CMKDEE_03033 or CMKDEE_03209.
- 2 Hydroxylamino 4 6 dinitrotoluene + 2 4 6 trinitrotoluene Meisenheimer dihydride complex → N 2 methyl 3 5 dinitrophenyl 4 methyl 3 5 dinitroaniline + H2O + Nitrite in the cytosol. 2 4 6 dinitrotoluene meisenheimer dihydrideTNT derived hydroxylamines condensation, spontaneous (no gene).
- N 2 methyl 3 5 dinitrophenyl 4 methyl 3 5 dinitroaniline [cytosol] + H+ [periplasm] → N 2 methyl 3 5 dinitrophenyl 4 methyl 3 5 dinitroaniline [extracellular space] + H+ [cytosol]. N  2 methyl 3 5 dinitrophenyl  4 methyl 3 5 dinitroaniline extrusion pump, encoded by CMKDEE_03662 and CMKDEE_03663 and CMKDEE_03664.
- H+ + 2 NADH + 2 4 6 Trinitrotoluene → 2 Hydroxylamino 4 6 dinitrotoluene + H2O + 2 NAD+ in the cytosol. TNT nitroreductase 2 Hydroxylamino 4 6 dinitrotoluene, encoded by CMKDEE_03033.
- H+ + NADPH + 2 2 4 6 Trinitrotoluene → NADP+ + 2 2 4 6 Trinitrotoluene Meisenheimer monohydride complex in the cytosol. TNT nitroreductase Meisenheimer monohydride complex forming, encoded by CMKDEE_03209.
- H+ + NADPH + 2 2 4 6 Trinitrotoluene Meisenheimer monohydride complex → NADP+ + 2 2 4 6 trinitrotoluene Meisenheimer dihydride complex in the cytosol. TNT nitroreductase Meisenheimer dihydride complex forming, encoded by CMKDEE_03209.
- H+ [periplasm] + 2 4 6 Trinitrotoluene [cytosol] → H+ [cytosol] + 2 4 6 Trinitrotoluene [extracellular space]. 2 4 6 trinitrotoluene extrusion pump, encoded by CMKDEE_03662 and CMKDEE_03663 and CMKDEE_03664.